One subsystem of Ruminococcus_sp_5_1_39BFAA (ChildrenGutMicrobialGEMs), a genome-scale metabolic model of Ruminococcus sp. 5: 13 reactions.

1. isopentenyl-diphosphate:NAD(P)+ oxidoreductase, EC 1.17.1.2
   H+ + NADPH + 1-Hydroxy-2-methyl-2-butenyl 4-diphosphate → Isopentenyldiphosphate + H2O + NADP  (cytosol)

2. trans,trans-Farnesyl-diphosphate:isopentenyl-diphosphate, EC 2.5.1.29
   Isopentenyldiphosphate + Farnesyldiphosphate → PPi + Geranylgeranyl diphosphate  (cytosol)

3. di-trans,poly-cis-Decaprenyl-diphosphate:isopentenyl-diphosphate, EC 2.5.1.31
   7 Isopentenyldiphosphate + trans,trans,cis-Geranylgeranyl diphosphate → 7 PPi + Bactoprenyl diphosphate  (cytosol)

4. Isopentenyl-diphosphate delta3-delta2-isomerase, EC 5.3.3.2
   Isopentenyldiphosphate ⇌ DMAPP  (cytosol)

5. Dimethylallyl-diphosphate:isopentenyl-diphosphate, EC 2.5.1.1
   Isopentenyldiphosphate + DMAPP → PPi + Geranyldiphosphate  (cytosol)

6. Geranyl-diphosphate:isopentenyl-diphosphate geranyltrans-transferase, EC 2.5.1.1
   Isopentenyldiphosphate + Geranyldiphosphate → PPi + Farnesyldiphosphate  (cytosol)

7. dimethyallyl diphosphate:NADP+ oxidoreductase, EC 1.17.1.2
   H+ + NADPH + 1-Hydroxy-2-methyl-2-butenyl 4-diphosphate → H2O + NADP + DMAPP  (cytosol)

8. 1-Deoxy-D-xylulose-5-phosphate isomeroreductase, EC 1.1.1.267
   NADP + 2-C-methyl-D-erythritol4-phosphate ⇌ H+ + NADPH + 1-deoxy-D-xylulose5-phosphate  (cytosol)

9. 1-hydroxy-2-methyl-2-(E)-butenyl 4-diphosphate reductase (ipdp), EC 1.17.1.2
   H+ + NADH + 1-Hydroxy-2-methyl-2-butenyl 4-diphosphate → Isopentenyldiphosphate + H2O + NAD  (cytosol)

10. 1-hydroxy-2-methyl-2-(E)-butenyl 4-diphosphate reductase (dmpp), EC 1.17.1.2
   H+ + NADH + 1-Hydroxy-2-methyl-2-butenyl 4-diphosphate → H2O + NAD + DMAPP  (cytosol)

11. CTP: 2-C-Methyl-D-erythritol 4-phosphate cytidylyltransferase, EC 2.7.7.60
   CTP + 2-C-methyl-D-erythritol4-phosphate ⇌ PPi + 4--cytidine5-diphospho-2-C-methyl-D-erythritol  (cytosol)

12. ATP: 4-(Cytidine 5'-diphospho)-2-C-methyl-D-erythritol, EC 2.7.1.148
   ATP + 4--cytidine5-diphospho-2-C-methyl-D-erythritol ⇌ ADP + 2-phospho-4--cytidine5-diphospho-2-C-methyl-D-erythritol  (cytosol)

13. 2-Phospho-4-(cytidine 5'-diphospho)-2-C-methyl-D-erythritol, EC 4.6.1.12
   2-phospho-4--cytidine5-diphospho-2-C-methyl-D-erythritol ⇌ 2-C-methyl-D-erythritol2-4-cyclodiphosphate + CMP  (cytosol)

Subsystem: Terpenoid backbone biosynthesis